One subsystem of Gut microbiome atlas model msp_0633, a genome-scale metabolic model of Klebsiella michiganensis 1 (metagenomic species pangenome msp_0633): 19 reactions.
The model file names no subsystems; reactions are grouped by the subsystem or pathway that their identifiers have in BiGG, VMH, KEGG or MetaCyc, so a group may be only a fragment of its pathway.

reaction | equation | compartment | EC | gene rule | PMID
L-Arginine iminohydrolase | H2O + L-Arginine → NH3 + Citrulline | cytosol | 3.5.3.6 | - | -
L-Arginine carboxy-lyase | L-Arginine + H+ → CO2 + Agmatine | cytosol | 4.1.1.19 | - | -
Agmatine amidinohydrolase | H2O + Agmatine → Urea + Putrescine | cytosol | 3.5.3.11 | - | -
Acetyl-CoA:alkane-alpha,omega-diamine N-acetyltransferase | Acetyl-CoA + Putrescine → CoA + H+ + N-Acetylputrescine | cytosol | 2.3.1.57 | - | -
putrescine:2-oxoglutarate aminotransferase | 2-Oxoglutarate + Putrescine ⇌ L-Glutamate + 4-Aminobutanal | cytosol | 2.6.1.29, 2.6.1.82 | - | -
ATP:L-glutamate 5-phosphotransferase | ATP + L-Glutamate + H+ ⇌ ADP + L-Glutamyl 5-phosphate | cytosol | 2.7.2.11 | - | -
4-Aminobutyraldehyde:NAD+ oxidoreductase | H2O + NADP + 4-Aminobutanal → NADPH + 2 H+ + GABA | cytosol | 1.2.1.3 | - | -
4-aminobutanal:NAD+ 1-oxidoreductase | H2O + NAD + 4-Aminobutanal → NADH + 2 H+ + GABA | cytosol | 1.2.1.19, 1.2.1.3 | - | -
Agmatine iminohydrolase | H2O + Agmatine → NH3 + N-Carbamoylputrescine | cytosol | 3.5.3.12 | - | -
N-Carbamoylputrescine amidohydrolase | H2O + 2 H+ + N-Carbamoylputrescine → CO2 + NH3 + Putrescine | cytosol | 3.5.1.53 | - | -
N2-Acetyl-L-ornithine amidohydrolase | H2O + N-Acetylornithine → Acetate + Ornithine | cytosol | 3.5.1.14, 3.5.1.16 | - | -
L-Ornithine ammonia-lyase(cyclizing) | Ornithine → NH3 + H+ + L-Proline | cytosol | 4.3.1.12 | - | -
Carbamoyl-phosphate:L-ornithine carbamoyltransferase | Ornithine + Carbamoylphosphate → Phosphate + 2 H+ + Citrulline | cytosol | 2.1.3.3 | - | -
D-Proline:oxygen oxidoreductase (deaminating) | O2 + D-Proline → H2O2 + 1-Pyrroline-2-carboxylate | cytosol | 1.4.3.3 | - | -
N-Methylimidazolidine-2,4-dione amidohydrolase (ATP-hydrolysing) | 2 H2O + ATP + N-Methylhydantoin → ADP + Phosphate + 2 H+ + N-Carbamoylsarcosine | cytosol | 3.5.2.14 | - | -
cis-4-Hydroxy-D-proline:oxygen oxidoreductase (deaminating) | O2 + cis-4-Hydroxy-D-proline → H2O2 + 1-Pyrroline-4-hydroxy-2-carboxylate | cytosol | 1.4.3.3 | - | -
N4-Acetylaminobutanal:NAD+ oxidoreductase | H2O + NAD + N4-Acetylaminobutanal → NADH + 2 H+ + 4-Acetamidobutanoate | cytosol | 1.2.1.3 | - | -
carbamoyl-phosphate:N2-acetyl-L-ornithine carbamoyltransferase | Carbamoylphosphate + N-Acetylornithine → Phosphate + 2 H+ + N-Acetyl-L-citrulline | cytosol | 2.1.3.9 | - | -
L-arginine:pyruvate aminotransferase | Pyruvate + L-Arginine ⇌ L-Alanine + 2-Oxo-5-guanidinopentanoate | cytosol | 2.6.1.84 | - | -

Subsystem: Arginine and proline metabolism